One subsystem of Pseudomonas_aeruginosa_BLD14_SEED_model (liaochen1988/Source_code_for_Pseudomonas_Metabolomics_Paper), a genome-scale metabolic model of Pseudomonas aeruginosa: 6 reactions and 5 genes.
The model file names no subsystems; reactions are grouped by the subsystem or pathway that their identifiers have in BiGG, VMH, KEGG or MetaCyc, so a group may be only a fragment of its pathway.

reaction | equation | compartment | EC | gene rule | PMID
catechol:oxygen 1,2-oxidoreductase | O2 + 3,4,6-Trichlorocatechol <=> 2 H+ + 2,3,5-Trichloro-cis,cis-muconate | cytosol_0 | 1.13.11.1 | fig|287.6640.peg.3025 | -
cis 2 Chloro 4 carboxymethylenebut 2 en 1 4 olide cis trans isomerase | cis-2-Chlorodienelactone <=> trans-2-Chlorodienelactone | cytosol_0 | 5.2.1.10 | fig|287.6640.peg.3608 or fig|287.6640.peg.3059 | -
2,4-dichlorophenol,NADPH:oxygen oxidoreductase(6-hydroxylating) | NADPH + O2 + H+ + 2,4-Dichlorophenol <=> H2O + NADP + 3,5-Dichlorocatechol | cytosol_0 | 1.14.13.20 | fig|287.6640.peg.3512 or fig|287.6640.peg.4201 | -
4 chlorophenol NADPH oxygen oxidoreductase 6 hydroxylating | NADPH + O2 + H+ + p-Chlorophenol <=> H2O + NADP + 4-Chlorocatechol | cytosol_0 | 1.14.13.-, 1.14.13.20, 1.14.13.7 | fig|287.6640.peg.4201 or fig|287.6640.peg.3512 | -
rxn02969 | O2 + 4-Chlorocatechol <=> 2 H+ + 3-Chloro-cis,cis-muconate | cytosol_0 | 1.13.11.1 | fig|287.6640.peg.3025 | -
catechol:oxygen 1,2-oxidoreductase | O2 + 3-Chlorocatechol <=> 2 H+ + 2-Chloro-cis,cis-muconate | cytosol_0 | 1.13.11.1 | fig|287.6640.peg.3025 | -

Genes: fig|287.6640.peg.3025, fig|287.6640.peg.3608, fig|287.6640.peg.3059, fig|287.6640.peg.3512, fig|287.6640.peg.4201

Subsystem: Chlorocyclohexane and chlorobenzene degradation